A KEGG organism pathway
Organism: Pandoraea thiooxydans (Prokaryotes > Bacteria > Betaproteobacteria > Pandoraea) (part 1 of 2)
Genes are placed on KEGG's reference pathway by orthology. The organism may not use every step.

Reaction sequence 1:
(1) beta-D-Glucose 6-phosphate <=> D-Glucono-1,5-lactone 6-phosphate. beta-D-Glucose 6-phosphate + NADP+ <=> D-Glucono-1,5-lactone 6-phosphate + NADPH + H+ (R02736, EC 1.1.1.363, 1.1.1.49). Catalysed by glucose-6-phosphate 1-dehydrogenase: ABW99_07025, ABW99_20015. Alternatively: beta-D-Glucose 6-phosphate + NAD+ <=> D-Glucono-1,5-lactone 6-phosphate + NADH + H+ (R10907, EC 1.1.1.363). Catalysed by glucose-6-phosphate 1-dehydrogenase: ABW99_07025, ABW99_20015.
(2) D-Glucono-1,5-lactone 6-phosphate <=> 6-Phospho-D-gluconate. D-Glucono-1,5-lactone 6-phosphate + H2O <=> 6-Phospho-D-gluconate (R02035, EC 3.1.1.31). Catalysed by 6-phosphogluconolactonase: ABW99_20020.
(3) 6-Phospho-D-gluconate <=> D-Ribulose 5-phosphate. 6-Phospho-D-gluconate + NADP+ <=> D-Ribulose 5-phosphate + CO2 + NADPH + H+ (R01528, EC 1.1.1.44). Catalysed by 6-phosphogluconate dehydrogenase: ABW99_07030. Alternatively: 6-Phospho-D-gluconate + NAD+ <=> D-Ribulose 5-phosphate + CO2 + NADH + H+ (R10221, EC 1.1.1.343). Catalysed by 6-phosphogluconate dehydrogenase: ABW99_07030.
(4) D-Ribulose 5-phosphate <=> D-Xylulose 5-phosphate (R01529, EC 5.1.3.1). Catalysed by ribulose-phosphate 3-epimerase: ABW99_18735.
(5) From the product of step 3: D-Ribulose 5-phosphate <=> D-Ribose 5-phosphate. D-Ribose 5-phosphate <=> D-Ribulose 5-phosphate (R01056, EC 5.3.1.6). Catalysed by ribose 5-phosphate isomerase A: ABW99_08875.
(6) D-Ribose 5-phosphate + D-Xylulose 5-phosphate <=> Sedoheptulose 7-phosphate + D-Glyceraldehyde 3-phosphate. Sedoheptulose 7-phosphate + D-Glyceraldehyde 3-phosphate <=> D-Ribose 5-phosphate + D-Xylulose 5-phosphate (R01641, EC 2.2.1.1). Catalysed by transketolase: ABW99_11845, ABW99_11865, ABW99_11870, ABW99_13625.
(7) Sedoheptulose 7-phosphate + D-Glyceraldehyde 3-phosphate <=> D-Erythrose 4-phosphate + D-Fructose 6-phosphate (R08575, EC 2.2.1.2). Catalysed by transaldolase: ABW99_07015, ABW99_08880.
(8) D-Erythrose 4-phosphate + D-Xylulose 5-phosphate <=> D-Fructose 6-phosphate + D-Glyceraldehyde 3-phosphate. D-Fructose 6-phosphate + D-Glyceraldehyde 3-phosphate <=> D-Erythrose 4-phosphate + D-Xylulose 5-phosphate (R01067, EC 2.2.1.1). Catalysed by transketolase: ABW99_11845, ABW99_11865, ABW99_11870, ABW99_13625.
(9) D-Fructose 6-phosphate <=> alpha-D-Glucose 6-phosphate. alpha-D-Glucose 6-phosphate <=> D-Fructose 6-phosphate (R13199, EC 5.3.1.9). Catalysed by glucose-6-phosphate isomerase: ABW99_07010.
(10) alpha-D-Glucose 6-phosphate <=> beta-D-Glucose 6-phosphate (R02739, EC 5.3.1.9). Catalysed by glucose-6-phosphate isomerase: ABW99_07010.

Reaction sequence 2:
(1) L-Aspartate <=> 4-Phospho-L-aspartate. ATP + L-Aspartate <=> ADP + 4-Phospho-L-aspartate (R00480, EC 2.7.2.4). Catalysed by aspartate kinase: ABW99_09995.
(2) 4-Phospho-L-aspartate <=> L-Aspartate 4-semialdehyde. L-Aspartate 4-semialdehyde + Orthophosphate + NADP+ <=> 4-Phospho-L-aspartate + NADPH + H+ (R02291, EC 1.2.1.11). Catalysed by aspartate-semialdehyde dehydrogenase: ABW99_10130.
(3) L-Aspartate 4-semialdehyde <=> L-2,4-Diaminobutanoate. L-Glutamate + L-Aspartate 4-semialdehyde <=> 2-Oxoglutarate + L-2,4-Diaminobutanoate (R06977, EC 2.6.1.76). Catalysed by diaminobutyrate-2-oxoglutarate transaminase: ABW99_08505.
(4) L-2,4-Diaminobutanoate <=> N(gamma)-Acetyldiaminobutyrate. L-2,4-Diaminobutanoate + Acetyl-CoA <=> N(gamma)-Acetyldiaminobutyrate + CoA (R06978, EC 2.3.1.178). Catalysed by L-2,4-diaminobutyric acid acetyltransferase: ABW99_08510.
(5) N(gamma)-Acetyldiaminobutyrate <=> Ectoine. N(gamma)-Acetyldiaminobutyrate <=> H2O + Ectoine (R06979, EC 4.2.1.108). Catalysed by L-ectoine synthase: ectC (ABW99_08500).

Reaction sequence 3:
(1) 3,4-Dihydroxyphenylacetate <=> 2-Hydroxy-5-carboxymethylmuconate semialdehyde. 3,4-Dihydroxyphenylacetate + Oxygen <=> 2-Hydroxy-5-carboxymethylmuconate semialdehyde (R03303, EC 1.13.11.15). Catalysed by 3,4-dihydroxyphenylacetate 2,3-dioxygenase: ABW99_06785.
(2) 2-Hydroxy-5-carboxymethylmuconate semialdehyde <=> 5-Carboxymethyl-2-hydroxymuconate. 2-Hydroxy-5-carboxymethylmuconate semialdehyde + NAD+ + H2O <=> 5-Carboxymethyl-2-hydroxymuconate + NADH + H+ (R04418, EC 1.2.1.60). Catalysed by 5-carboxymethyl-2-hydroxymuconic-semialdehyde dehydrogenase: ABW99_06780.
(3) 5-Carboxymethyl-2-hydroxymuconate <=> 5-Carboxy-2-oxohept-3-enedioate (R04379, EC 5.3.3.10). Catalysed by 5-carboxymethyl-2-hydroxymuconate isomerase: ABW99_06790.
(4) 5-Carboxy-2-oxohept-3-enedioate <=> 2-Hydroxyhepta-2,4-dienedioate. 5-Carboxy-2-oxohept-3-enedioate <=> 2-Hydroxyhepta-2,4-dienedioate + CO2 (R04380, EC 4.1.1.68). Catalysed by 5-oxopent-3-ene-1,2,5-tricarboxylate decarboxylase / 2-hydroxyhepta-2,4-diene-1,7-dioate isomerase: ABW99_06770, ABW99_06775.
(5) 2-Hydroxyhepta-2,4-dienedioate <=> 2-Oxohept-3-enedioate. 2-Oxohept-3-enedioate <=> 2-Hydroxyhepta-2,4-dienedioate (R04134, EC 5.3.3.-). Catalysed by 5-oxopent-3-ene-1,2,5-tricarboxylate decarboxylase / 2-hydroxyhepta-2,4-diene-1,7-dioate isomerase: ABW99_06770, ABW99_06775.

Reaction sequence 4 (genes listed for only part of it):
(1) Oxaloacetate + Propanoyl-CoA <=> 2-Methylcitrate. 2-Methylcitrate + CoA <=> Propanoyl-CoA + Oxaloacetate + H2O (R00931, EC 2.3.3.5). Catalysed by 2-methylcitrate synthase: ABW99_02145.
(2) 2-Methylcitrate <=> 2-Methyl-trans-aconitate. Reaction R11263. No gene is listed for this step.
(3) 2-Methyl-trans-aconitate <=> (Z)-But-2-ene-1,2,3-tricarboxylate. Reaction R11264. No gene is listed for this step.
* Alternative to steps 2-3: 2-Methylcitrate <=> (Z)-But-2-ene-1,2,3-tricarboxylate. 2-Methylcitrate <=> (Z)-But-2-ene-1,2,3-tricarboxylate + H2O (R04424, EC 4.2.1.79). Catalysed by 2-methylcitrate dehydratase: ABW99_02150.
(4) (Z)-But-2-ene-1,2,3-tricarboxylate <=> (2S,3R)-3-Hydroxybutane-1,2,3-tricarboxylate. (2S,3R)-3-Hydroxybutane-1,2,3-tricarboxylate <=> (Z)-But-2-ene-1,2,3-tricarboxylate + H2O (R04425, EC 4.2.1.99). Catalysed by aconitate hydratase A / 2-methylisocitrate dehydratase: ABW99_10195.
(5) (2S,3R)-3-Hydroxybutane-1,2,3-tricarboxylate <=> Succinate. (2S,3R)-3-Hydroxybutane-1,2,3-tricarboxylate <=> Pyruvate + Succinate (R00409, EC 4.1.3.30). Catalysed by isocitrate/methylisocitrate lyase: ABW99_08545; methylisocitrate lyase: ABW99_02140.
(6) Succinate <=> Fumarate. Quinone + Succinate <=> Hydroquinone + Fumarate (R02164, EC 1.3.5.1). Catalysed by succinate dehydrogenase flavoprotein subunit: ABW99_10165; succinate dehydrogenase iron-sulfur subunit: ABW99_04650, ABW99_10160; succinate dehydrogenase cytochrome b subunit: ABW99_10175; succinate dehydrogenase membrane anchor subunit: ABW99_10170; succinate dehydrogenase flavoprotein subunit: ABW99_10945; succinate dehydrogenase iron-sulfur subunit: ABW99_10905; succinate dehydrogenase subunit C: ABW99_10910; succinate dehydrogenase subunit D: ABW99_10915.
(7) Fumarate <=> (S)-Malate. (S)-Malate <=> Fumarate + H2O (R01082, EC 4.2.1.2). Catalysed by fumarate hydratase, class I: ABW99_00330; fumarate hydratase subunit alpha: ABW99_10935; fumarate hydratase, class II: ABW99_17070.
(8) (S)-Malate <=> Oxaloacetate. (S)-Malate + NAD+ <=> Oxaloacetate + NADH + H+ (R00342, EC 1.1.1.37). Catalysed by malate dehydrogenase: ABW99_10185.

Reaction sequence 5:
(1) beta-D-Glucose 6-phosphate <=> D-Glucono-1,5-lactone 6-phosphate. Reaction R02736 (ABW99_07025, ABW99_20015), as in step 1 of reaction sequence 1.
(2) D-Glucono-1,5-lactone 6-phosphate <=> 6-Phospho-D-gluconate. Reaction R02035 (ABW99_20020), as in step 2 of reaction sequence 1.
(3) 6-Phospho-D-gluconate <=> 2-Dehydro-3-deoxy-6-phospho-D-gluconate. 6-Phospho-D-gluconate <=> 2-Dehydro-3-deoxy-6-phospho-D-gluconate + H2O (R02036, EC 4.2.1.12). Catalysed by phosphogluconate dehydratase: ABW99_20010.
(4) 2-Dehydro-3-deoxy-6-phospho-D-gluconate <=> D-Glyceraldehyde 3-phosphate + Pyruvate (R05605, EC 4.1.2.14). Catalysed by 2-dehydro-3-deoxyphosphogluconate aldolase / (4S)-4-hydroxy-2-oxoglutarate aldolase: ABW99_19160.

Reaction sequence 6:
(1) Nitrate <=> Nitrite. Nitrite + Acceptor + H2O <=> Nitrate + Reduced acceptor (R00798, EC 1.7.99.-). Catalysed by nitrate reductase / nitrite oxidoreductase, alpha subunit: ABW99_20060; nitrate reductase / nitrite oxidoreductase, beta subunit: ABW99_20055; assimilatory nitrate reductase catalytic subunit: ABW99_11545; nitrate reductase gamma subunit: ABW99_20045.
(2) Nitrite <=> Ammonia. Ammonia + 3 NAD+ + 2 H2O <=> Nitrite + 3 NADH + 3 H+ (R00787, EC 1.7.1.4). Catalysed by nitrite reductase [NAD(P)H] small subunit: ABW99_11540; nitrite reductase [NAD(P)H] large subunit: ABW99_11535. Alternatively: Ammonia + 3 NADP+ + 2 H2O <=> Nitrite + 3 NADPH + 3 H+ (R00789, EC 1.7.1.4). Catalysed by nitrite reductase [NAD(P)H] small subunit: ABW99_11540; nitrite reductase [NAD(P)H] large subunit: ABW99_11535.

Reaction sequence 7:
(1) Acetyl-CoA <=> Acetyl phosphate. Acetyl-CoA + Orthophosphate <=> CoA + Acetyl phosphate (R00230, EC 2.3.1.8). Catalysed by phosphate acetyltransferase: ABW99_07240.
(2) Acetyl phosphate <=> Acetate. ATP + Acetate <=> ADP + Acetyl phosphate (R00315, EC 2.7.2.1). Catalysed by acetate kinase: ABW99_07245.

Reaction sequence 8 (genes listed for only part of it):
(1) CO2 + D-Ribulose 1,5-bisphosphate <=> 3-Phospho-D-glycerate. Reaction R00024. No gene is listed for this step.
(2) 3-Phospho-D-glycerate <=> 3-Phospho-D-glyceroyl phosphate. ATP + 3-Phospho-D-glycerate <=> ADP + 3-Phospho-D-glyceroyl phosphate (R01512, EC 2.7.2.3). Catalysed by phosphoglycerate kinase: ABW99_20315.
(3) 3-Phospho-D-glyceroyl phosphate <=> D-Glyceraldehyde 3-phosphate. D-Glyceraldehyde 3-phosphate + Orthophosphate + NAD+ <=> 3-Phospho-D-glyceroyl phosphate + NADH + H+ (R01061, EC 1.2.1.12). Catalysed by glyceraldehyde 3-phosphate dehydrogenase (phosphorylating): ABW99_13620.
(4) D-Glyceraldehyde 3-phosphate <=> Glycerone phosphate (R01015, EC 5.3.1.1). Catalysed by triosephosphate isomerase (TIM): ABW99_10375.
(5) D-Glyceraldehyde 3-phosphate + Glycerone phosphate <=> D-Fructose 1,6-bisphosphate. D-Fructose 1,6-bisphosphate <=> Glycerone phosphate + D-Glyceraldehyde 3-phosphate (R01068, EC 4.1.2.13). Catalysed by fructose-bisphosphate aldolase, class II: ABW99_20325.
(6) D-Fructose 1,6-bisphosphate <=> D-Fructose 6-phosphate. D-Fructose 1,6-bisphosphate + H2O <=> D-Fructose 6-phosphate + Orthophosphate (R00762, EC 3.1.3.11). Catalysed by fructose-1,6-bisphosphatase I: ABW99_11675.
(7) D-Fructose 6-phosphate + D-Glyceraldehyde 3-phosphate <=> D-Erythrose 4-phosphate + D-Xylulose 5-phosphate. Reaction R01067 (ABW99_11845, ABW99_11865, ABW99_11870, ABW99_13625), as in step 8 of reaction sequence 1.
(8) D-Erythrose 4-phosphate + Glycerone phosphate <=> Sedoheptulose 1,7-bisphosphate. Sedoheptulose 1,7-bisphosphate <=> Glycerone phosphate + D-Erythrose 4-phosphate (R01829, EC 4.1.2.13). Catalysed by fructose-bisphosphate aldolase, class II: ABW99_20325.
(9) From the product of step 7: D-Erythrose 4-phosphate + D-Fructose 6-phosphate <=> Sedoheptulose 7-phosphate + D-Glyceraldehyde 3-phosphate. Reaction R08575 (ABW99_07015, ABW99_08880), as in step 7 of reaction sequence 1.
(10) From the product of step 8: Sedoheptulose 1,7-bisphosphate <=> Sedoheptulose 7-phosphate. Reaction R01845. No gene is listed for this step.
(11) Sedoheptulose 7-phosphate + D-Glyceraldehyde 3-phosphate <=> D-Ribose 5-phosphate + D-Xylulose 5-phosphate. Reaction R01641 (ABW99_11845, ABW99_11865, ABW99_11870, ABW99_13625), as in step 6 of reaction sequence 1.
(12) D-Ribose 5-phosphate <=> D-Ribulose 5-phosphate. Reaction R01056 (ABW99_08875), as in step 5 of reaction sequence 1.
(13) From the product of step 11: D-Xylulose 5-phosphate <=> D-Ribulose 5-phosphate. Reaction R01529 (ABW99_18735), as in step 4 of reaction sequence 1.
(14) D-Ribulose 5-phosphate <=> D-Ribulose 1,5-bisphosphate. Reaction R01523. No gene is listed for this step.

Reaction sequence 9 (genes listed for only part of it):
(1) Acetyl-CoA <=> Pyruvate. Reaction R01196 or R10866. No gene is listed for this step.
(2) Pyruvate <=> Phosphoenolpyruvate. ATP + Pyruvate + H2O <=> AMP + Phosphoenolpyruvate + Orthophosphate (R00199, EC 2.7.9.2). Catalysed by pyruvate, water dikinase: ABW99_08270, ABW99_09645.
(3) Phosphoenolpyruvate <=> Oxaloacetate. Orthophosphate + Oxaloacetate <=> H2O + Phosphoenolpyruvate + CO2 (R00345, EC 4.1.1.31). Catalysed by phosphoenolpyruvate carboxylase: ABW99_01995.
(4) Oxaloacetate <=> (S)-Malate. Reaction R00342 (ABW99_10185), as in step 8 of reaction sequence 4.
(5) (S)-Malate <=> Fumarate. Reaction R01082 (ABW99_00330, ABW99_10935, ABW99_17070), as in step 7 of reaction sequence 4.
(6) Fumarate <=> Succinate. Reaction R02164 (ABW99_10165, ABW99_04650, ABW99_10160, ABW99_10175, ABW99_10170, ABW99_10945, ABW99_10905, ABW99_10910, ABW99_10915), as in step 6 of reaction sequence 4.
(7) Succinate <=> Succinyl-CoA. ATP + Succinate + CoA <=> ADP + Orthophosphate + Succinyl-CoA (R00405, EC 6.2.1.5). Catalysed by succinyl-CoA synthetase alpha subunit: ABW99_13275; succinyl-CoA synthetase beta subunit: ABW99_13280.
(8) Succinyl-CoA <=> 2-Oxoglutarate. Reaction R01197. No gene is listed for this step.
(9) 2-Oxoglutarate <=> Isocitrate. Isocitrate + NADP+ <=> 2-Oxoglutarate + CO2 + NADPH + H+ (R00267, EC 1.1.1.42). Catalysed by isocitrate dehydrogenase: ABW99_15805, ABW99_19640.
(10) Isocitrate <=> cis-Aconitate. Isocitrate <=> cis-Aconitate + H2O (R01900, EC 4.2.1.3). Catalysed by aconitate hydratase A / 2-methylisocitrate dehydratase: ABW99_10195.
(11) cis-Aconitate <=> Citrate. Citrate <=> cis-Aconitate + H2O (R01325, EC 4.2.1.3). Catalysed by aconitate hydratase A / 2-methylisocitrate dehydratase: ABW99_10195.
(12) Citrate <=> (3S)-Citryl-CoA. Reaction R01322. No gene is listed for this step.
(13) (3S)-Citryl-CoA <=> Oxaloacetate + Acetyl-CoA. Reaction R00354. No gene is listed for this step.

Reaction sequence 10 (genes listed for only part of it):
(1) Glycine <=> L-Serine. 5,10-Methylenetetrahydrofolate + Glycine + H2O <=> Tetrahydrofolate + L-Serine (R00945, EC 2.1.2.1). Catalysed by glycine hydroxymethyltransferase: glyA (ABW99_12010).
(2) L-Serine <=> Hydroxypyruvate. L-Serine + Glyoxylate <=> Hydroxypyruvate + Glycine (R00588, EC 2.6.1.45). Catalysed by alanine-glyoxylate transaminase / serine-glyoxylate transaminase / serine-pyruvate transaminase: ABW99_15260.
(3) Hydroxypyruvate <=> D-Glycerate. D-Glycerate + NAD+ <=> Hydroxypyruvate + NADH + H+ (R01388, EC 1.1.1.29, 1.1.1.81). Catalysed by glycerate dehydrogenase: ABW99_11840; glyoxylate/hydroxypyruvate/2-ketogluconate reductase: ABW99_12845; glyoxylate/hydroxypyruvate reductase: ABW99_14945.
(4) D-Glycerate <=> 2-Phospho-D-glycerate. D-Glycerate + ATP <=> 2-Phospho-D-glycerate + ADP (R08572, EC 2.7.1.165). Catalysed by glycerate 2-kinase: ABW99_02235; glycerate 2-kinase: ABW99_08735.
(5) 2-Phospho-D-glycerate <=> Phosphoenolpyruvate. 2-Phospho-D-glycerate <=> Phosphoenolpyruvate + H2O (R00658, EC 4.2.1.11). Catalysed by enolase 1/2/3: ABW99_03165.
(6) Phosphoenolpyruvate <=> Oxaloacetate. Reaction R00345 (ABW99_01995), as in step 3 of reaction sequence 9.
(7) Oxaloacetate <=> (S)-Malate. Reaction R00342 (ABW99_10185), as in step 8 of reaction sequence 4.
(8) (S)-Malate <=> L-Malyl-CoA. Reaction R01256. No gene is listed for this step.
(9) L-Malyl-CoA <=> Glyoxylate. Reaction R00473. No gene is listed for this step.
(10) Glyoxylate <=> Glycine. Reaction R00588 (ABW99_15260), as in step 2 of reaction sequence 10.

Reaction sequence 11 (genes listed for only part of it):
(1) Phenylacetic acid <=> Phenylacetyl-CoA. ATP + Phenylacetic acid + CoA <=> AMP + Diphosphate + Phenylacetyl-CoA (R02539, EC 6.2.1.30). Catalysed by phenylacetate-CoA ligase: ABW99_15070, ABW99_18750.
(2) Phenylacetyl-CoA <=> 2-(1,2-Epoxy-1,2-dihydrophenyl)acetyl-CoA. Phenylacetyl-CoA + Oxygen + NADPH + H+ <=> 2-(1,2-Epoxy-1,2-dihydrophenyl)acetyl-CoA + H2O + NADP+ (R09838, EC 1.14.13.149). Catalysed by ring-1,2-phenylacetyl-CoA epoxidase subunit PaaA: ABW99_17920; ring-1,2-phenylacetyl-CoA epoxidase subunit PaaB: ABW99_17915; ring-1,2-phenylacetyl-CoA epoxidase subunit PaaC: ABW99_17910; ring-1,2-phenylacetyl-CoA epoxidase subunit PaaD: ABW99_17905; ring-1,2-phenylacetyl-CoA epoxidase subunit PaaE: ABW99_07920, ABW99_17900.
(3) 2-(1,2-Epoxy-1,2-dihydrophenyl)acetyl-CoA <=> 2-Oxepin-2(3H)-ylideneacetyl-CoA (R09837, EC 5.3.3.18). Catalysed by 2-(1,2-epoxy-1,2-dihydrophenyl)acetyl-CoA isomerase: ABW99_15085, ABW99_18760.
(4) 2-Oxepin-2(3H)-ylideneacetyl-CoA <=> 3-Oxo-5,6-dehydrosuberyl-CoA semialdehyde. Reaction R09836. No gene is listed for this step.
(5) 3-Oxo-5,6-dehydrosuberyl-CoA semialdehyde <=> 3-Oxo-5,6-dehydrosuberyl-CoA. Reaction R09820. No gene is listed for this step.
(6) 3-Oxo-5,6-dehydrosuberyl-CoA <=> 5-Carboxy-2-pentenoyl-CoA. 3-Oxo-5,6-dehydrosuberyl-CoA + CoA <=> 5-Carboxy-2-pentenoyl-CoA + Acetyl-CoA (R09839, EC 2.3.1.223). Catalysed by 2-(1,2-epoxy-1,2-dihydrophenyl)acetyl-CoA isomerase: ABW99_15085, ABW99_18760.
(7) 5-Carboxy-2-pentenoyl-CoA <=> (3S)-3-Hydroxyadipyl-CoA. 5-Carboxy-2-pentenoyl-CoA + H2O <=> (3S)-3-Hydroxyadipyl-CoA (R06942, EC 4.2.1.17). Catalysed by enoyl-CoA hydratase: ABW99_04275, ABW99_18775.
(8) (3S)-3-Hydroxyadipyl-CoA <=> 3-Oxoadipyl-CoA. (3S)-3-Hydroxyadipyl-CoA + NAD+ <=> 3-Oxoadipyl-CoA + NADH + H+ (R06941, EC 1.1.1.157). Catalysed by 3-hydroxybutyryl-CoA dehydrogenase: ABW99_10250, ABW99_15040.
(9) 3-Oxoadipyl-CoA <=> Succinyl-CoA. Succinyl-CoA + Acetyl-CoA <=> CoA + 3-Oxoadipyl-CoA (R00829, EC 2.3.1.16, 2.3.1.174). Catalysed by acetyl-CoA acyltransferase: ABW99_06330, ABW99_13805; 3-oxoadipyl-CoA thiolase: ABW99_09360, ABW99_18765.

Reaction sequence 12 (genes listed for only part of it):
(1) Sulfate <=> Adenylyl sulfate. ATP + Sulfate <=> Diphosphate + Adenylyl sulfate (R00529, EC 2.7.7.4). Catalysed by sulfate adenylyltransferase subunit 1: ABW99_01710; sulfate adenylyltransferase subunit 2: ABW99_01705.
(2) Adenylyl sulfate <=> 3'-Phosphoadenylyl sulfate. Reaction R00509. No gene is listed for this step.
(3) 3'-Phosphoadenylyl sulfate <=> Sulfite. Thioredoxin + 3'-Phosphoadenylyl sulfate <=> Thioredoxin disulfide + Sulfite + Adenosine 3',5'-bisphosphate (R02021, EC 1.8.4.8). Catalysed by phosphoadenosine phosphosulfate reductase: ABW99_01700.
(4) Sulfite <=> Hydrogen sulfide. Hydrogen sulfide + 3 NADP+ + 3 H2O <=> Sulfite + 3 NADPH + 3 H+ (R00858, EC 1.8.1.2). Catalysed by sulfite reductase (NADPH) flavoprotein alpha-component: ABW99_03565; sulfite reductase (NADPH) hemoprotein beta-component: ABW99_03560.

Reaction sequence 13 (genes listed for only part of it):
(1) S,S-Dimethyl-beta-propiothetin <=> 3-(Methylthio)propanoate. Reaction R10333. No gene is listed for this step.
(2) 3-(Methylthio)propanoate <=> 3-(Methylthio)propanoyl-CoA. ATP + 3-(Methylthio)propanoate + CoA <=> AMP + Diphosphate + 3-(Methylthio)propanoyl-CoA (R10820, EC 6.2.1.44). Catalysed by 3-(methylthio)propionyl---CoA ligase: ABW99_06310, ABW99_20220.
(3) 3-(Methylthio)propanoyl-CoA <=> 3-(Methylthio)acryloyl-CoA. 3-(Methylthio)propanoyl-CoA + Acceptor <=> 3-(Methylthio)acryloyl-CoA + Reduced acceptor (R11130, EC 1.3.99.41). Catalysed by 3-(methylsulfanyl)propanoyl-CoA dehydrogenase: ABW99_11035, ABW99_13815, ABW99_20215.
(4) 3-(Methylthio)acryloyl-CoA <=> Methanethiol + Acetaldehyde. Reaction R10936. No gene is listed for this step.

Further reactions:
* Acetyl-CoA <=> Malonyl-CoA. ATP + Acetyl-CoA + HCO3- <=> ADP + Orthophosphate + Malonyl-CoA (R00742, EC 6.4.1.2). Catalysed by acetyl-CoA carboxylase, biotin carboxylase subunit: ABW99_05970, ABW99_19095; acetyl-CoA carboxylase carboxyl transferase subunit alpha: ABW99_10005; acetyl-CoA carboxylase carboxyl transferase subunit beta: ABW99_10095; acetyl-CoA carboxylase biotin carboxyl carrier protein: ABW99_05965, ABW99_19100.
* 3-Hydroxypropionyl-CoA <=> Propenoyl-CoA. 3-Hydroxypropionyl-CoA <=> Propenoyl-CoA + H2O (R03045, EC 4.2.1.17). Catalysed by enoyl-CoA hydratase: ABW99_04275, ABW99_18775.
* 3-Methylfumaryl-CoA <=> (3S)-Citramalyl-CoA. 3-Methylfumaryl-CoA + H2O <=> (3S)-Citramalyl-CoA (R09282, EC 4.2.1.153). Catalysed by 3-methylfumaryl-CoA hydratase: ABW99_01565, ABW99_18550.
* Crotonoyl-CoA <=> (S)-3-Hydroxybutanoyl-CoA. (S)-3-Hydroxybutanoyl-CoA <=> Crotonoyl-CoA + H2O (R03026, EC 4.2.1.17). Catalysed by enoyl-CoA hydratase: ABW99_04275, ABW99_18775.
* (S)-3-Hydroxybutanoyl-CoA <=> Acetoacetyl-CoA. (S)-3-Hydroxybutanoyl-CoA + NAD+ <=> Acetoacetyl-CoA + NADH + H+ (R01975, EC 1.1.1.35). Catalysed by 3-hydroxyacyl-CoA dehydrogenase: ABW99_06320, ABW99_13810.
* Acetoacetyl-CoA <=> Acetyl-CoA. 2 Acetyl-CoA <=> CoA + Acetoacetyl-CoA (R00238, EC 2.3.1.16, 2.3.1.9). Catalysed by acetyl-CoA C-acetyltransferase: ABW99_01255, ABW99_03770, ABW99_03795, ABW99_04050, ABW99_04305, ABW99_14875; acetyl-CoA acyltransferase: ABW99_06330, ABW99_13805.
* Catechol <=> 2-Hydroxymuconate semialdehyde. Catechol + Oxygen <=> 2-Hydroxymuconate semialdehyde (R00816, EC 1.13.11.2). Catalysed by catechol 2,3-dioxygenase: ABW99_20630.
* 2-Hydroxymuconate <=> gamma-Oxalocrotonate (R03966, EC 5.3.2.6). Catalysed by 4-oxalocrotonate tautomerase: ABW99_04720, ABW99_10645, ABW99_16630.
* 4-Methylcatechol <=> 2-Hydroxy-5-methyl-cis,cis-muconic semialdehyde. 4-Methylcatechol + Oxygen <=> 2-Hydroxy-5-methyl-cis,cis-muconic semialdehyde (R05295, EC 1.13.11.2). Catalysed by catechol 2,3-dioxygenase: ABW99_20630.
* 2-Hydroxy-5-methyl-cis,cis-muconate <=> 2-Oxo-5-methyl-cis-muconate (R05389, EC 5.3.2.6). Catalysed by 4-oxalocrotonate tautomerase: ABW99_04720, ABW99_10645, ABW99_16630.
* Acetoacetyl-CoA <=> (R)-3-Hydroxybutanoyl-CoA. (R)-3-Hydroxybutanoyl-CoA + NADP+ <=> Acetoacetyl-CoA + NADPH + H+ (R01977, EC 1.1.1.36). Catalysed by acetoacetyl-CoA reductase: ABW99_03775, ABW99_07170.
* Oxaloacetate + Acetyl-CoA <=> Citrate. Citrate + CoA <=> Acetyl-CoA + H2O + Oxaloacetate (R00351, EC 2.3.3.1, 2.3.3.5). Catalysed by citrate synthase: ABW99_10150; 2-methylcitrate synthase: ABW99_02145.
* Isocitrate <=> Oxalosuccinate. Isocitrate + NADP+ <=> Oxalosuccinate + NADPH + H+ (R01899, EC 1.1.1.42). Catalysed by isocitrate dehydrogenase: ABW99_15805, ABW99_19640.
* Oxalosuccinate <=> 2-Oxoglutarate. Oxalosuccinate <=> 2-Oxoglutarate + CO2 (R00268, EC 1.1.1.42). Catalysed by isocitrate dehydrogenase: ABW99_15805, ABW99_19640.
* 2-Oxoglutarate <=> L-Glutamate. L-Glutamate + NADP+ + H2O <=> 2-Oxoglutarate + Ammonia + NADPH + H+ (R00248, EC 1.4.1.13, 1.4.1.3). Catalysed by glutamate dehydrogenase (NAD(P)+): ABW99_13780; glutamate synthase (NADPH) large chain: ABW99_18300; glutamate synthase (NADPH) small chain: gltD (ABW99_18305).
* 5-Oxopentanoate <=> Glutarate. 5-Oxopentanoate + NAD+ + H2O <=> Glutarate + NADH + H+ (R02401, EC 1.2.1.20). Catalysed by succinate-semialdehyde dehydrogenase / glutarate-semialdehyde dehydrogenase: gabD (ABW99_04255), ABW99_09525, gabD (ABW99_19870), ABW99_20655, gabD (ABW99_20660).
* Glutarate <=> Glutaryl-CoA. Glutarate + Succinyl-CoA <=> Glutaryl-CoA + Succinate (R13035, EC 2.8.3.-). Catalysed by glutaryl-CoA transferase: ABW99_10665.
* Glutaryl-CoA <=> Crotonoyl-CoA. Glutaryl-CoA + Electron-transferring flavoprotein <=> Crotonoyl-CoA + Reduced electron-transferring flavoprotein + CO2 (R02488, EC 1.3.8.6). Catalysed by glutaryl-CoA dehydrogenase: ABW99_20505.
* D-Lysine <=> 6-Amino-2-oxohexanoate (R13034). Catalysed by D-lysine oxidase: ABW99_05140.
* Delta1-Piperideine-2-carboxylate <=> L-Pipecolate. L-Pipecolate + NADP+ <=> Delta1-Piperideine-2-carboxylate + NADPH + H+ (R02203, EC 1.5.1.1). Catalysed by 1-piperideine-2-carboxylate/1-pyrroline-2-carboxylate reductase [NAD(P)H]: ABW99_16995.
* L-2-Aminoadipate 6-semialdehyde <=> L-2-Aminoadipate (R13037). Catalysed by L-aminoadipate-semialdehyde dehydrogenase: ABW99_17620.
* trans-3-Hydroxycinnamate <=> trans-2,3-Dihydroxycinnamate. trans-3-Hydroxycinnamate + Oxygen + NADH + H+ <=> trans-2,3-Dihydroxycinnamate + H2O + NAD+ (R06787, EC 1.14.13.127). Catalysed by 3-(3-hydroxy-phenyl)propionate hydroxylase: ABW99_01685, ABW99_04580, ABW99_12955, ABW99_20645.
* Acetate <=> Acetyl-CoA. ATP + Acetate + CoA <=> AMP + Diphosphate + Acetyl-CoA (R00235, EC 6.2.1.1). Catalysed by acetyl-CoA synthetase: ABW99_00335, ABW99_07275, ABW99_09370, ABW99_11010, ABW99_13945.
* 10-Formyltetrahydrofolate <=> 5,10-Methenyltetrahydrofolate. 5,10-Methenyltetrahydrofolate + H2O <=> 10-Formyltetrahydrofolate + H+ (R01655, EC 3.5.4.9). Catalysed by methylenetetrahydrofolate dehydrogenase (NADP+) / methenyltetrahydrofolate cyclohydrolase: ABW99_03415.
* 5,10-Methenyltetrahydrofolate <=> 5,10-Methylenetetrahydrofolate. 5,10-Methylenetetrahydrofolate + NADP+ <=> 5,10-Methenyltetrahydrofolate + NADPH (R01220, EC 1.5.1.5). Catalysed by methylenetetrahydrofolate dehydrogenase (NADP+) / methenyltetrahydrofolate cyclohydrolase: ABW99_03415.
* 5,10-Methylenetetrahydrofolate <=> 5-Methyltetrahydrofolate. 5-Methyltetrahydrofolate + NAD+ <=> 5,10-Methylenetetrahydrofolate + NADH + H+ (R07168, EC 1.5.1.54). Catalysed by methylenetetrahydrofolate reductase (NADH): ABW99_16105.
* 2,5-Dihydroxypyridine <=> N-Formylmaleamic acid. 2,5-Dihydroxypyridine + Oxygen <=> N-Formylmaleamic acid (R09125, EC 1.13.11.9). Catalysed by 2,5-dihydroxypyridine 5,6-dioxygenase: ABW99_20545.
* Maleic acid <=> Fumarate (R01087, EC 5.2.1.1). Catalysed by maleate isomerase: ABW99_04230, ABW99_15290.
* (2R)-3-Sulfolactate <=> 3-Sulfopyruvate. (2R)-3-Sulfolactate + NAD+ <=> 3-Sulfopyruvate + NADH + H+ (R07136, EC 1.1.1.37). Catalysed by malate dehydrogenase: ABW99_10185.
* 3-Oxopropanoate <=> Acetyl-CoA. 3-Oxopropanoate + CoA + NAD+ <=> Acetyl-CoA + CO2 + NADH + H+ (R00705, EC 1.2.1.18, 1.2.1.27). Catalysed by malonate-semialdehyde dehydrogenase (acetylating) / methylmalonate-semialdehyde dehydrogenase: ABW99_17080.
* 3-Oxopropanoate <=> Acetyl-CoA. 3-Oxopropanoate + CoA + NADP+ <=> Acetyl-CoA + CO2 + NADPH + H+ (R00706, EC 1.2.1.18). Catalysed by malonate-semialdehyde dehydrogenase (acetylating) / methylmalonate-semialdehyde dehydrogenase: ABW99_17080.
* D-Fructose 6-phosphate <=> D-Fructose 1,6-bisphosphate. ATP + D-Fructose 6-phosphate <=> ADP + D-Fructose 1,6-bisphosphate (R00756, EC 2.7.1.11). Catalysed by 6-phosphofructokinase 2: ABW99_09650.
* (S)-Malate <=> Pyruvate + CO2. (S)-Malate + NADP+ <=> Pyruvate + CO2 + NADPH + H+ (R00216, EC 1.1.1.40). Catalysed by malate dehydrogenase (oxaloacetate-decarboxylating)(NADP+): ABW99_13660, ABW99_17855.
* Nitrate <=> Nitrite. Nitrate + Hydroquinone <=> Nitrite + Quinone + H2O (R09497, EC 1.7.5.1). Catalysed by nitrate reductase / nitrite oxidoreductase, alpha subunit: ABW99_20060; nitrate reductase / nitrite oxidoreductase, beta subunit: ABW99_20055; nitrate reductase gamma subunit: ABW99_20045.
* Thiosulfate <=> Tetrathionate. 2 Thiosulfate + 2 Ferricytochrome c <=> Tetrathionate + 2 Ferrocytochrome c (R00029, EC 1.8.2.2). Catalysed by thiosulfate dehydrogenase: ABW99_06815.
* Acetaldehyde <=> Acetate. Acetaldehyde + NAD+ + H2O <=> Acetate + NADH + H+ (R00710, EC 1.2.1.3). Catalysed by aldehyde dehydrogenase (NAD+): ABW99_00740, ABW99_02025, ABW99_08015.
* Acetaldehyde <=> Acetate. Acetaldehyde + NADP+ + H2O <=> Acetate + NADPH + H+ (R00711, EC 1.2.1.-). Catalysed by aldehyde dehydrogenase: ABW99_13955.
* Glycolate <=> Glyoxylate. Glycolate + NADP+ <=> Glyoxylate + NADPH + H+ (R00465, EC 1.1.1.79). Catalysed by glyoxylate/hydroxypyruvate/2-ketogluconate reductase: ABW99_12845; glyoxylate/hydroxypyruvate reductase: ABW99_14945.
* Glycolate <=> Glyoxylate. Glycolate + Oxygen <=> Glyoxylate + Hydrogen peroxide (R00475, EC 1.1.3.15). Catalysed by glycolate dehydrogenase FAD-linked subunit: ABW99_02045, ABW99_19335; glycolate dehydrogenase FAD-binding subunit: ABW99_02040, ABW99_19325; glycolate dehydrogenase iron-sulfur subunit: ABW99_02035, ABW99_19320.
* Glycolate <=> Glyoxylate. Glycolate + Acceptor <=> Glyoxylate + Reduced acceptor (R00476, EC 1.1.99.14). Catalysed by glycolate dehydrogenase FAD-linked subunit: ABW99_02045, ABW99_19335; glycolate dehydrogenase FAD-binding subunit: ABW99_02040, ABW99_19325; glycolate dehydrogenase iron-sulfur subunit: ABW99_02035, ABW99_19320.
* Glycolate <=> Glyoxylate. Glycolate + NAD+ <=> Glyoxylate + NADH + H+ (R00717, EC 1.1.1.29). Catalysed by glycerate dehydrogenase: ABW99_11840.
* Fumarate + Acetoacetate <=> 4-Fumarylacetoacetate. Acetoacetate + Fumarate <=> 4-Fumarylacetoacetate + H2O (R01364, EC 3.7.1.2). Catalysed by fumarylacetoacetase: ABW99_02865; fumarylacetoacetate (FAA) hydrolase: ABW99_14770.
* (S)-Malate <=> Glyoxylate. (S)-Malate + CoA <=> Acetyl-CoA + H2O + Glyoxylate (R00472, EC 2.3.3.9). Catalysed by malate synthase: ABW99_08525.
* Pyruvate <=> Phosphoenolpyruvate. ATP + Pyruvate <=> ADP + Phosphoenolpyruvate (R00200, EC 2.7.1.40). Catalysed by pyruvate kinase: ABW99_06130, ABW99_20320.
* Phosphonoacetaldehyde <=> Phosphonoacetate. Phosphonoacetaldehyde + NAD+ + H2O <=> Phosphonoacetate + NADH + H+ (R04251, EC 1.2.1.-). Catalysed by phosphonoacetaldehyde dehydrogenase: ABW99_14190.
* Phosphonoacetate <=> Acetate. Phosphonoacetate + H2O <=> Acetate + Orthophosphate (R00318, EC 3.11.1.2). Catalysed by phosphonoacetate hydrolase: ABW99_14195.
* Pyruvate <=> Acetyl-CoA. Pyruvate + CoA + NAD+ <=> Acetyl-CoA + CO2 + NADH + H+ (R00209, EC 1.2.1.104). Catalysed by pyruvate dehydrogenase E1 component: ABW99_03430, ABW99_11195; dihydrolipoyl dehydrogenase: ABW99_03445, ABW99_03580, ABW99_03930; pyruvate dehydrogenase E2 component (dihydrolipoyllysine-residue acetyltransferase): ABW99_03435.
* Pyruvate + Succinate semialdehyde <=> 2,4-Dihydroxyhept-2-enedioate. Succinate semialdehyde + Pyruvate <=> 2,4-Dihydroxyhept-2-enedioate (R01647, EC 4.1.2.52). Catalysed by 4-hydroxy-2-oxoheptanedioate aldolase: ABW99_06800.
* Succinate semialdehyde <=> Succinate. Succinate semialdehyde + NAD+ + H2O <=> Succinate + NADH + H+ (R00713, EC 1.2.1.16). Catalysed by succinate-semialdehyde dehydrogenase / glutarate-semialdehyde dehydrogenase: gabD, ABW99_09525, ABW99_20655.
* Succinate semialdehyde <=> Succinate. Succinate semialdehyde + NADP+ + H2O <=> Succinate + NADPH + H+ (R00714, EC 1.2.1.16, 1.2.1.79). Catalysed by succinate-semialdehyde dehydrogenase / glutarate-semialdehyde dehydrogenase: gabD, ABW99_09525, ABW99_20655.
* (S)-3-Hydroxybutanoyl-CoA <=> Acetoacetyl-CoA. (S)-3-Hydroxybutanoyl-CoA + NADP+ <=> Acetoacetyl-CoA + NADPH + H+ (R01976, EC 1.1.1.157). Catalysed by 3-hydroxybutyryl-CoA dehydrogenase: ABW99_10250, ABW99_15040.
* Oxaloacetate <=> Phosphoenolpyruvate. GTP + Oxaloacetate <=> GDP + Phosphoenolpyruvate + CO2 (R00431, EC 4.1.1.32). Catalysed by phosphoenolpyruvate carboxykinase (GTP): ABW99_16440.

The pathway described above: Microbial metabolism in diverse environments - Pandoraea thiooxydans
KEGG pathway ptx01120
Class: Pathway map
